De Novo Triacylglycerol Biosynthesis TG(16:0/20:4(5Z,8Z,11Z,14Z)/22:1(13Z)) (SMP0065398, PW066408)

Organism: Mus musculus
Category: Metabolic

Reactions and transport
1. NADH + Dihydroxyacetone phosphate + Hydrogen Ion => NAD + Glycerol 3-phosphate; enzyme: Glycerol-3-phosphate dehydrogenase [NAD(+)], cytoplasmic (Gpd1)
2. Palmityl-CoA + Glycerol 3-phosphate => Coenzyme A + LPA(16:0/0:0); enzyme: Glycerol-3-phosphate acyltransferase 1, mitochondrial (Gpam)
3. Transport: LPA(16:0/0:0) [Mitochondrial Outer Membrane] => LPA(16:0/0:0) [Endoplasmic Reticulum Membrane]
4. Arachidonyl-CoA + LPA(16:0/0:0) => Coenzyme A + PA(16:0/20:4(5Z,8Z,11Z,14Z)); enzyme: 1-acyl-sn-glycerol-3-phosphate acyltransferase beta (Agpat2)
5. Water + PA(16:0/20:4(5Z,8Z,11Z,14Z)) => DG(16:0/20:4(5Z,8Z,11Z,14Z)/0:0) + Phosphate; enzyme: Phosphatidate phosphatase LPIN1 (Lpin1)
6. DG(16:0/20:4(5Z,8Z,11Z,14Z)/0:0) + Erucoyl-CoA => Coenzyme A + TG(16:0/20:4(5Z,8Z,11Z,14Z)/22:1(13Z)); enzyme: Diacylglycerol O-acyltransferase 1 (Dgat1)

Linked pathways
Glycolysis via Dihydroxyacetone phosphate

Proteins
Diacylglycerol O-acyltransferase 1 (Dgat1, Q9Z2A7); Glycerol-3-phosphate acyltransferase 1, mitochondrial (Gpam, Q61586); Phosphatidate phosphatase LPIN1 (Lpin1, Q91ZP3); 1-acyl-sn-glycerol-3-phosphate acyltransferase beta (Agpat2, Q8K3K7); Glycerol-3-phosphate dehydrogenase [NAD(+)], cytoplasmic (Gpd1, P13707)

Metabolites
Arachidonyl-CoA; Coenzyme A; DG(16:0/20:4(5Z,8Z,11Z,14Z)/0:0); Dihydroxyacetone phosphate; Erucoyl-CoA; Glycerol 3-phosphate; Hydrogen Ion; LPA(16:0/0:0); NAD; NADH; PA(16:0/20:4(5Z,8Z,11Z,14Z)); Palmityl-CoA; Phosphate; TG(16:0/20:4(5Z,8Z,11Z,14Z)/22:1(13Z)); Water

Description
A triglyceride (TG, triacylglycerol, TAG, or triacylglyceride) is an ester derived from glycerol and three fatty acids. Triglycerides are the main constituents of body fat in humans and other animals, as well as vegetable fat. They are also present in the blood to enable the bidirectional transference of adipose fat and blood glucose from the liver, and are a major component of human skin oils (Wikipedia). De novo biosynthesis of triglycerides is also known as the phosphatidic acid pathway, and it is mainly associated with the liver and adipose tissue. All membrane-localized enzymes are coloured dark green in the image. First, dihydroxyacetone phosphate (or glycerone phosphate) from glycolysis is used by the cytosolic enzyme glycerol-3-phosphate dehydrogenase [NAD(+)] to synthesize sn-glycerol 3-phosphate. Second, the mitochondrial outer membrane enzyme glycerol-3-phosphate acyltransferase esterifies an acyl-group to the sn-1 position of sn-glycerol 3-phosphate to form 1-acyl-sn-glycerol 3-phosphate (lysophosphatidic acid or LPA). The next three steps are localized to the endoplasmic reticulum membrane. The enzyme 1-acyl-sn-glycerol-3-phosphate acyltransferase converts LPA into phosphatidic acid (1,2-diacyl-sn-glycerol 3-phosphate) by esterifying an acyl-group to the sn-2 position of the glycerol backbone. Next, magnesium-dependent phosphatidate phosphatase catalyzes the conversion of phosphatidic acid into diacylglycerol. Last, the enzyme diacylglycerol O-acyltransferase synthesizes triacylglycerol from diacylglycerol and a fatty acyl-CoA.